# De Novo Triacylglycerol Biosynthesis TG(20:1(11Z)/20:4(8Z,11Z,14Z,17Z)/24:1(15Z)) (SMP0076415, PW077431)

Organism: Bos taurus
Category: Metabolic
Propagated by homology from PW023808

## Description
A triglyceride (TG, triacylglycerol, TAG, or triacylglyceride) is an ester derived from glycerol and three fatty acids. Triglycerides are the main constituents of body fat in humans and other animals, as well as vegetable fat. They are also present in the blood to enable the bidirectional transference of adipose fat and blood glucose from the liver, and are a major component of human skin oils (Wikipedia). De novo biosynthesis of triglycerides is also known as the phosphatidic acid pathway, and it is mainly associated with the liver and adipose tissue. All membrane-localized enzymes are coloured dark green in the image. First, dihydroxyacetone phosphate (or glycerone phosphate) from glycolysis is used by the cytosolic enzyme glycerol-3-phosphate dehydrogenase [NAD(+)] to synthesize sn-glycerol 3-phosphate. Second, the mitochondrial outer membrane enzyme glycerol-3-phosphate acyltransferase esterifies an acyl-group to the sn-1 position of sn-glycerol 3-phosphate to form 1-acyl-sn-glycerol 3-phosphate (lysophosphatidic acid or LPA). The next three steps are localized to the endoplasmic reticulum membrane. The enzyme 1-acyl-sn-glycerol-3-phosphate acyltransferase converts LPA into phosphatidic acid (1,2-diacyl-sn-glycerol 3-phosphate) by esterifying an acyl-group to the sn-2 position of the glycerol backbone. Next, magnesium-dependent phosphatidate phosphatase catalyzes the conversion of phosphatidic acid into diacylglycerol. Last, the enzyme diacylglycerol O-acyltransferase synthesizes triacylglycerol from diacylglycerol and a fatty acyl-CoA.

## Proteins
Glycerol-3-phosphate dehydrogenase [NAD(+)], cytoplasmic (GPD1, Q5EA88); Dihydroxyacetone phosphate acyltransferase (GNPAT, A4IF87); Lipin 1 (LPIN1, E1BPE8); Diacylglycerol O-acyltransferase 1 (DGAT1, Q8MK44); 1-acyl-sn-glycerol-3-phosphate acyltransferase alpha (AGPAT1, Q95JH2)

## Metabolites
Coenzyme A; DG(20:1(11Z)/20:4(8Z,11Z,14Z,17Z)/0:0); Dihydroxyacetone phosphate; Eicosatetraenoyl-CoA; Glycerol 3-phosphate; Gondoyl-CoA; Hydrogen Ion; LPA(20:1(11Z)/0:0); NAD; NADH; Nervonoyl-CoA; PA(20:1(11Z)/20:4(8Z,11Z,14Z,17Z)); Phosphate; TG(20:1(11Z)/20:4(8Z,11Z,14Z,17Z)/24:1(15Z)); Water

## Reactions
1. NADH + Dihydroxyacetone phosphate + Hydrogen Ion => NAD + Glycerol 3-phosphate; catalysed by Glycerol-3-phosphate dehydrogenase [NAD(+)], cytoplasmic (GPD1)
2. Gondoyl-CoA + Glycerol 3-phosphate => Coenzyme A + LPA(20:1(11Z)/0:0); catalysed by Dihydroxyacetone phosphate acyltransferase (GNPAT)
3. Transport: LPA(20:1(11Z)/0:0) [Mitochondrial Outer Membrane] => LPA(20:1(11Z)/0:0) [Endoplasmic Reticulum Membrane]
4. LPA(20:1(11Z)/0:0) + Eicosatetraenoyl-CoA => Coenzyme A + PA(20:1(11Z)/20:4(8Z,11Z,14Z,17Z)); catalysed by 1-acyl-sn-glycerol-3-phosphate acyltransferase alpha (AGPAT1)
5. Water + PA(20:1(11Z)/20:4(8Z,11Z,14Z,17Z)) => DG(20:1(11Z)/20:4(8Z,11Z,14Z,17Z)/0:0) + Phosphate; catalysed by Lipin 1 (LPIN1)
6. DG(20:1(11Z)/20:4(8Z,11Z,14Z,17Z)/0:0) + Nervonoyl-CoA => Coenzyme A + TG(20:1(11Z)/20:4(8Z,11Z,14Z,17Z)/24:1(15Z)); catalysed by Diacylglycerol O-acyltransferase 1 (DGAT1)

## Linked pathways
Glycolysis via Dihydroxyacetone phosphate

## References
PMID 8944226